ecModel (SysBioChalmers/EnzymeConstrained_humanModels): Urea cycle
Organism: Homo sapiens
3 reactions and 1 gene.

1. Carbon-Dioxide:Ammonia Ligase (ADP-Forming, Carbamate-Phosphorylating)  (No1) (r0034No1)
   2 ATP [mitochondria] + CO2 [mitochondria] + H2O [mitochondria] + NH4+ [mitochondria] + 0.0053419 prot_P31327 [extracellular] => 2 ADP [mitochondria] + carbamoyl-phosphate [mitochondria] + 3 H+ [mitochondria] + Pi [mitochondria]
   Genes: CPS1

2. RE0691 (RE0691C), EC 2.6.1.82
   4-aminobutanal => 1-pyrroline + H2O  (cytosol)

3. RE0691C (reversible) (RE0691C_REV), EC 2.6.1.82
   1-pyrroline + H2O => 4-aminobutanal  (cytosol)